One subsystem of KBase model GCF_000011325.1, a genome-scale metabolic model of Corynebacterium glutamicum ATCC 13032: 16 reactions and 21 genes.
The model file names no subsystems; reactions are grouped by the subsystem or pathway that their identifiers have in BiGG, VMH, KEGG or MetaCyc, so a group may be only a fragment of its pathway.

reaction | equation | compartment | EC | gene rule | PMID
dihydrolipoylprotein:NAD+ oxidoreductase | NAD + Dihydrolipolprotein ⇌ NADH + H+ + Lipoylprotein | cytosol | 1.8.1.4 | CGL_RS03435 and lpdA | -
ATP:L-aspartate 4-phosphotransferase | ATP + L-Aspartate ⇌ ADP + 4-Phospho-L-aspartate | cytosol | 2.7.2.4 | CGL_RS01330 | -
L-Aspartate-4-semialdehyde:NADP+ oxidoreductase (phosphorylating) | NADPH + H+ + 4-Phospho-L-aspartate → NADP + Phosphate + L-Aspartate4-semialdehyde | cytosol | 1.2.1.11 | CGL_RS01335 | -
L-Homoserine:NAD+ oxidoreductase | NAD + L-Homoserine ⇌ NADH + H+ + L-Aspartate4-semialdehyde | cytosol | 1.1.1.3 | CGL_RS05895 | -
L-Homoserine:NADP+ oxidoreductase | NADP + L-Homoserine ⇌ NADPH + H+ + L-Aspartate4-semialdehyde | cytosol | 1.1.1.3 | CGL_RS05895 | -
ATP:(R)-glycerate 3-phosphotransferase | ATP + Glycerate ⇌ ADP + H+ + 3-Phosphoglycerate | cytosol | 2.7.1.31 | CGL_RS09420 and CGL_RS10325 | -
3-Phospho-D-glycerate:NAD+ 2-oxidoreductase | NAD + 3-Phosphoglycerate ⇌ NADH + H+ + 3-Phosphonooxypyruvate | cytosol | 1.1.1.95 | CGL_RS11675 and serA | -
3-Phosphoserine:2-oxoglutarate aminotransferase | 2-Oxoglutarate + phosphoserine ⇌ L-Glutamate + 3-Phosphonooxypyruvate | cytosol | 2.6.1.52 | serC | -
5,10-Methylenetetrahydrofolate:glycine hydroxymethyltransferase | H2O + Glycine + 5-10-Methylenetetrahydrofolate ⇌ L-Serine + Tetrahydrofolate | cytosol | 2.1.2.1 | glyA | -
L-serine ammonia-lyase | L-Serine → NH3 + Pyruvate | cytosol | 4.2.1.13, 4.3.1.17, 4.3.1.19 | CGL_RS08220 | -
L-serine hydro-lyase [adding 1-C-(indol-3-yl)glycerol 3-phosphate; L-tryptophan and glyceraldehyde-3-phosphate-forming] | L-Serine + Indoleglycerol phosphate → H2O + L-Tryptophan + Glyceraldehyde3-phosphate | cytosol | 4.2.1.20 | trpA and trpB | -
glycine:oxygen oxidoreductase (deaminating) | H2O + O2 + Glycine → NH3 + H2O2 + Glyoxalate | cytosol | 1.4.3.19, 1.4.3.2, 1.4.3.3 | thiO | -
ATP:L-homoserine O-phosphotransferase | ATP + L-Homoserine ⇌ ADP + H+ + O-Phospho-L-homoserine | cytosol | 2.7.1.39 | thrB | -
O-phospho-L-homoserine phosphate-lyase (adding water;L-threonine-forming) | H2O + O-Phospho-L-homoserine → Phosphate + L-Threonine | cytosol | 4.2.3.1, 4.2.99.2 | thrC | -
L-threonine ammonia-lyase (2-oxobutanoate-forming) | L-Threonine → NH3 + 2-Oxobutyrate | cytosol | 4.3.1.19 | ilvA | -
O-phospho-L-serine phosphohydrolase | H2O + phosphoserine → Phosphate + L-Serine | cytosol | 3.1.3.3 | CGL_RS01565 and serB and CGL_RS02110 | -

Subsystem: Glycine, serine and threonine metabolism